One subsystem of Model Exported from COBRA Toolbox (emilpaulitz/PCM), a genome-scale metabolic model of an organism or community that the file does not name: 6 reactions and 4 genes.

- alpha-Ketoglutarate, 2-Oxoglutarate + Glutamine + 2 H+, proton + 2 Reduced ferredoxin => 2 Glutamate + 2 Oxidized ferredoxin in the chloroplast. L-glutamate:ferredoxin oxidoreductase (transaminating) (EC 1.4.7.1), encoded by ATTsu_0_2G40330.
- alpha-Ketoglutarate, 2-Oxoglutarate + Glutamine + 2 H+, proton + 2 Reduced ferredoxin => 2 Glutamate + 2 Oxidized ferredoxin in the chloroplast. L-glutamate:ferredoxin oxidoreductase (transaminating) (EC 1.4.7.1), encoded by ATTsu_0_5G13070.
- alpha-Ketoglutarate, 2-Oxoglutarate + Glutamine + 2 H+, proton + 2 Reduced ferredoxin => 2 Glutamate + 2 Oxidized ferredoxin in the chloroplast. L-glutamate:ferredoxin oxidoreductase (transaminating) (EC 1.4.7.1), encoded by ATTsu_0_5G52420.
- H2O, water + [FA0705] CoA 2:0 [Acetyl coenzyme A] + Oxaloacetate => H+, proton + Citrate + CoA in the chloroplast. acetyl-CoA:oxaloacetate C-acetyltransferase (thioester-hydrolysing) (EC 2.3.3.1, 2.3.3.3, 2.3.3.5, 2.3.3.16), no gene assigned.
- Citrate => H2O, water + cis-Aconitate in the chloroplast. citrate hydro-lyase (cis-aconitate-forming) (EC 4.2.1.3), encoded by ATTsu_0_2G13550.
- H2O, water + cis-Aconitate => Citrate in the chloroplast. citrate hydro-lyase (cis-aconitate-forming) (reversible) (EC 4.2.1.3), encoded by ATTsu_0_2G13550.

Subsystem: MetaCyc:nitrogen remobilization from senescing leaves